ModelinRefCondition_dgdg161_c (bgoli/cbmpy-dev): Pyruvate metabolism
Organism: an organism or community that the file does not name
5 reactions.
The model file names no subsystems; reactions are grouped by the subsystem or pathway that their identifiers have in BiGG, VMH, KEGG or MetaCyc, so a group may be only a fragment of its pathway.

1. D-Lactaldehyde_NAD+ oxidoreductase (glutathione-formylating)
   Nicotinamide adenine dinucleotide + Reduced glutathione + D-Lactaldehyde <-> H+ + Nicotinamide adenine dinucleotide - reduced + (R)-S-Lactoylglutathione  (cytosol)

2. D-lactate dehydrogenase, EC 1.1.1.28
   Nicotinamide adenine dinucleotide + D-Lactate <-> H+ + Nicotinamide adenine dinucleotide - reduced + Pyruvate  (cytosol)

3. acetate kinase, EC 2.7.2.1, 2.7.2.15
   ATP + Acetate <-> ADP + Acetyl phosphate  (cytosol)

4. phosphotransacetylase, EC 2.3.1.8
   Acetyl-CoA + Phosphate <-> Coenzyme A + Acetyl phosphate  (cytosol)

5. acetyl-CoA synthetase, EC 6.2.1.1
   ATP + Coenzyme A + Acetate -> Diphosphate + Acetyl-CoA + AMP  (cytosol)